pstv7 (gregmedlock/psy_recon): genome-scale metabolic model of an organism or community that the file does not name
File pstv7.xml in the GitHub repository gregmedlock/psy_recon.

The model has 397 reactions, 591 metabolites and 432 genes. Metabolites by compartment: cytosol 545, extracellular space 46.

Subsystems (reactions, genes):
- Reactions with no subsystem: 179, 194
- Transport: 23, 42
- Purine metabolism: 15, 17
- Lipopolysaccharide biosynthesis: 9, 9
- Pyrimidine metabolism: 8, 9
- Pantothenate and CoA biosynthesis: 8, 8
- Porphyrin and chlorophyll metabolism: 7, 8
- Glycine, serine and threonine metabolism: 6, 6
- Histidine metabolism: 6, 7
- Phenylalanine, tyrosine and tryptophan biosynthesis: 6, 6
- Pyruvate metabolism: 5, 6
- Pentose phosphate pathway: 5, 5
- Amino sugar and nucleotide sugar metabolism: 5, 5
- Terpenoid biosynthesis: 5, 5
- Lysine biosynthesis: 5, 5
- Glycerolipid metabolism: 5, 6
- Ubiquinone biosynthesis: 5, 5
- Folate biosynthesis: 5, 7
- Cysteine and methionine metabolism: 5, 5
- Aminoacyl-tRNA biosynthesis: 5, 5
- Methionine metabolism: 5, 5
- Peptidoglycan biosynthesis: 5, 5
- Fatty acid biosynthesis: 4, 4
- Glycolysis / Gluconeogenesis: 4, 4
- Benzoate degradation: 4, 5
- Fatty acid metabolism: 3, 3
- Propanoate metabolism: 3, 4
- Glyoxylate and dicarboxylate metabolism: 3, 3
- Valine, leucine and isoleucine degradation: 3, 3
- Nicotinate and nicotinamide metabolism: 3, 3
- Oxidative phosphorylation: 3, 3
- Urea cycle and metabolism of amino groups: 3, 5
- Vitamin B6 metabolism: 3, 3
- Streptomycin biosynthesis: 3, 3
- Alanine, aspartate and glutamate metabolism: 3, 4
- Sulfur metabolism: 2, 2
- Tyrosine metabolism: 2, 2
- Thiamine metabolism: 2, 2
- Arginine and proline metabolism: 2, 2
- Ascorbate and aldarate metabolism: 1, 1
- Pentose and glucuronate interconversions: 1, 1
- Starch and sucrose metabolism: 1, 2
- Citrate cycle (TCA cycle): 1, 1
- Glutathione metabolism: 1, 1
- Riboflavin metabolism: 1, 1
- Glutamate metabolism: 1, 1
- Glycerolipid synthesis: 1, 2
- Galactose metabolism: 1, 3
- Phenazine biosynthesis: 1, 1
- Fructose and mannose metabolism: 1, 1
- Biotin metabolism: 1, 1
- Carbohydrate Metabolism: 1, 1
- Butanoate metabolism: 1, 1
- Nitrogen metabolism: 1, 1
- Quorum sensing: 1, 1
- Terpenoid backbone biosynthesis: 1, 1
- Glycerophospholipid metabolism: 1, 1
- Metabolism of terpenoids and polyketides: 1, 1
- Exchange and demand reactions: 1, 0

Biomass reaction GramNegativeBiomass auto biomass: 0.00309647 Calomide + 0.00309647 2-Demethylmenaquinone 8 + 0.00309647 Ca2+ + 0.00309647 Cl- + 0.00309647 Mg + 0.00309647 Mn2+ + 0.034 core oligosaccharide lipid A + 0.0244196 L-Alanine + 0.0146137 L-Arginine + 0.0073474 L-Asparagine + 0.012562 L-Aspartate + 0.00225162 L-Cysteine + 0.0130091 L-Glutamate + 0.0104828 L-Glutamine + 0.0176454 Glycine + 0.00527818 L-Histidine + 0.0114566 L-Isoleucine + 0.0262027 L-Leucine + 0.00863382 L-Lysine + 0.00549959 L-Methionine + 0.00835351 L-Phenylalanine + 0.0110034 L-Proline + 0.0141328 L-Serine + 0.0117418 L-Threonine + 0.003202 L-Tryptophan + 0.00587871 L-Tyrosine + 0.0162853 L-Valine + 0.00309647 10-Formyltetrahydrofolate + 0.00309647 5-Methyltetrahydrofolate + 0.00309647 ACP + 0.00309647 CoA + 0.00309647 FAD + 0.00309647 GSH + 0.00309647 Heme + 0.00309647 Riboflavin + 0.00309647 S-Adenosyl-L-methionine + 0.00309647 Siroheme + 0.00309647 Tetrahydrofolate + 0.00309647 Menaquinone 8 + 0.00309647 NAD + 0.00309647 NADP + 0.00309647 Ubiquinone-8 + 0.0250106 Bactoprenyl diphosphate + 0.00309647 Cu2+ + 0.00309647 Fe2+ + 0.00309647 fe3 + 0.00309647 K+ + 0.00309647 Pyridoxal phosphate + 0.00309647 Sulfate + 0.00309647 TPP + 0.00309647 Zn2+ + 0.010648 Anteisoheptadecanoylcardiolipin (B. subtilis) + 0.010648 Dianteisoheptadecanoylphosphatidylethanolamine + 0.010648 Dianteisoheptadecanoylphosphatidylglycerol + 0.010648 Diisoheptadecanoylphosphatidylethanolamine + 0.010648 Diisoheptadecanoylphosphatidylglycerol + 0.010648 Isoheptadecanoylcardiolipin (B. subtilis) + 0.010648 phosphatidylethanolamine dioctadecanoyl + 0.010648 Phosphatidylglycerol dioctadecanoyl + 0.010648 Stearoylcardiolipin (B. subtilis) + 0.00309647 Putrescine + 0.00309647 Spermidine + 40.0053 ATP + 0.00779455 CTP + 0.00564493 dATP + 0.00781915 dCTP + 0.00781915 dGTP + 0.00779455 GTP + 0.00564493 TTP + 0.00532759 UTP + 0.00309647 Co2+ + 35.5403 H2O => 0.00309647 Cobinamide + 0.00309647 Dimethylbenzimidazole + Biomass + 0.00309647 apo-ACP + 0.484595 PPi + 40 H+ + 39.9969 Phosphate + 40 ADP